Pathway: Biosynthesis of nucleotide sugars - Halomonas piscis
KEGG pathway hpis01250
Organism: Halomonas piscis (Prokaryotes > Bacteria > other Gammaproteobacteria > Halomonas)
Genes are placed on KEGG's reference pathway by orthology. The organism may not use every step.
Class: Pathway map

[UDP-MurNAc biosynthesis, Fru-6P => UDP-MurNAc (module M00995, complete in this genome)]
Step 1: D-Fructose 6-phosphate => D-Glucosamine 6-phosphate. L-Glutamine + D-Fructose 6-phosphate <=> L-Glutamate + D-Glucosamine 6-phosphate (R00768, EC 2.6.1.16). Catalysed by glutamine---fructose-6-phosphate transaminase (isomerizing): glmS (P1P91_00680).
Step 2: D-Glucosamine 6-phosphate => alpha-D-Glucosamine 1-phosphate. alpha-D-Glucosamine 1-phosphate <=> D-Glucosamine 6-phosphate (R02060, EC 5.4.2.10). Catalysed by phosphoglucosamine mutase: glmM (P1P91_02830).
Step 3: alpha-D-Glucosamine 1-phosphate => N-Acetyl-alpha-D-glucosamine 1-phosphate. Acetyl-CoA + alpha-D-Glucosamine 1-phosphate <=> CoA + N-Acetyl-alpha-D-glucosamine 1-phosphate (R05332, EC 2.3.1.157). Catalysed by bifunctional UDP-N-acetylglucosamine pyrophosphorylase / glucosamine-1-phosphate N-acetyltransferase: glmU (P1P91_00675).
Step 4: N-Acetyl-alpha-D-glucosamine 1-phosphate => UDP-N-acetyl-alpha-D-glucosamine. UTP + N-Acetyl-alpha-D-glucosamine 1-phosphate <=> Diphosphate + UDP-N-acetyl-alpha-D-glucosamine (R00416, EC 2.7.7.23). Catalysed by bifunctional UDP-N-acetylglucosamine pyrophosphorylase / glucosamine-1-phosphate N-acetyltransferase: glmU.
Step 5: UDP-N-acetyl-alpha-D-glucosamine => UDP-N-acetyl-3-(1-carboxyvinyl)-D-glucosamine. Phosphoenolpyruvate + UDP-N-acetyl-alpha-D-glucosamine <=> UDP-N-acetyl-3-(1-carboxyvinyl)-D-glucosamine + Orthophosphate (R00660, EC 2.5.1.7). Catalysed by UDP-N-acetylglucosamine 1-carboxyvinyltransferase: murA (P1P91_06950).
Step 6: UDP-N-acetyl-3-(1-carboxyvinyl)-D-glucosamine => UDP-N-acetylmuramate. UDP-N-acetylmuramate + NAD+ <=> UDP-N-acetyl-3-(1-carboxyvinyl)-D-glucosamine + NADH + H+ (R03191, EC 1.3.1.98). Catalysed by UDP-N-acetylmuramate dehydrogenase: murB (P1P91_07205). Alternatively: UDP-N-acetylmuramate + NADP+ <=> UDP-N-acetyl-3-(1-carboxyvinyl)-D-glucosamine + NADPH + H+ (R03192, EC 1.3.1.98). Catalysed by UDP-N-acetylmuramate dehydrogenase: murB.

[ADP-LDmanHep biosynthesis, sedoheptulose-7P => ADP-LDmanHep (module M00064, complete in this genome)]
Step 1: Sedoheptulose 7-phosphate <=> D-glycero-beta-D-manno-Heptose 7-phosphate (R05645, EC 5.3.1.28). Catalysed by D-sedoheptulose 7-phosphate isomerase: P1P91_07030.
Step 2: D-glycero-beta-D-manno-Heptose 7-phosphate => D-glycero-beta-D-manno-Heptose 1,7-bisphosphate. ATP + D-glycero-beta-D-manno-Heptose 7-phosphate <=> ADP + D-glycero-beta-D-manno-Heptose 1,7-bisphosphate (R05646, EC 2.7.1.167). Catalysed by D-beta-D-heptose 7-phosphate kinase / D-beta-D-heptose 1-phosphate adenosyltransferase: hldE (P1P91_14965).
Step 3: D-glycero-beta-D-manno-Heptose 1,7-bisphosphate => D-glycero-beta-D-manno-Heptose 1-phosphate. D-glycero-beta-D-manno-Heptose 1,7-bisphosphate + H2O <=> D-glycero-beta-D-manno-Heptose 1-phosphate + Orthophosphate (R05647, EC 3.1.3.82). Catalysed by D-glycero-D-manno-heptose 1,7-bisphosphate phosphatase: gmhB (P1P91_00365).
Step 4: D-glycero-beta-D-manno-Heptose 1-phosphate => ADP-D-glycero-beta-D-manno-heptose. ATP + D-glycero-beta-D-manno-Heptose 1-phosphate <=> Diphosphate + ADP-D-glycero-beta-D-manno-heptose (R05644, EC 2.7.7.70). Catalysed by D-beta-D-heptose 7-phosphate kinase / D-beta-D-heptose 1-phosphate adenosyltransferase: hldE.
Step 5: ADP-D-glycero-beta-D-manno-heptose <=> ADP-L-glycero-beta-D-manno-heptose (R05176, EC 5.1.3.20). Catalysed by ADP-L-glycero-D-manno-heptose 6-epimerase: rfaD (P1P91_00345).

[CMP-KDO biosynthesis, ribulose-5P => CMP-KDO (module M00063, complete in this genome)]
Step 1: D-Ribulose 5-phosphate => D-Arabinose 5-phosphate. D-Arabinose 5-phosphate <=> D-Ribulose 5-phosphate (R01530, EC 5.3.1.13). Catalysed by arabinose-5-phosphate isomerase: P1P91_06915.
Step 2: D-Arabinose 5-phosphate => 3-Deoxy-D-manno-octulosonate 8-phosphate. 3-Deoxy-D-manno-octulosonate 8-phosphate + Orthophosphate <=> Phosphoenolpyruvate + D-Arabinose 5-phosphate + H2O (R03254, EC 2.5.1.55). Catalysed by 2-dehydro-3-deoxyphosphooctonate aldolase (KDO 8-P synthase): kdsA (P1P91_11755).
Step 3: 3-Deoxy-D-manno-octulosonate 8-phosphate => 3-Deoxy-D-manno-octulosonate. 3-Deoxy-D-manno-octulosonate 8-phosphate + H2O <=> 3-Deoxy-D-manno-octulosonate + Orthophosphate (R03350, EC 3.1.3.45). Catalysed by 3-deoxy-D-manno-octulosonate 8-phosphate phosphatase (KDO 8-P phosphatase): P1P91_06910.
Step 4: 3-Deoxy-D-manno-octulosonate => CMP-3-deoxy-D-manno-octulosonate. CTP + 3-Deoxy-D-manno-octulosonate <=> Diphosphate + CMP-3-deoxy-D-manno-octulosonate (R03351, EC 2.7.7.38). Catalysed by 3-deoxy-manno-octulosonate cytidylyltransferase (CMP-KDO synthetase): kdsB (P1P91_07195).

[dTDP-L-Rha biosynthesis, Glc-1P => dTDP-L-Rha (module M00793, complete in this genome)]
Step 1: D-Glucose 1-phosphate => dTDP-glucose. dTTP + D-Glucose 1-phosphate <=> Diphosphate + dTDP-glucose (R02328, EC 2.7.7.24). Catalysed by glucose-1-phosphate thymidylyltransferase: rfbA (P1P91_06050).
Step 2: dTDP-glucose => dTDP-4-oxo-6-deoxy-D-glucose. dTDP-glucose <=> dTDP-4-oxo-6-deoxy-D-glucose + H2O (R06513, EC 4.2.1.46). Catalysed by dTDP-glucose 4,6-dehydratase: rfbB (P1P91_06040).
Step 3: dTDP-4-oxo-6-deoxy-D-glucose <=> dTDP-4-dehydro-beta-L-rhamnose (R06514, EC 5.1.3.13). Catalysed by dTDP-4-dehydrorhamnose 3,5-epimerase: rfbC (P1P91_05720).
Step 4: dTDP-4-dehydro-beta-L-rhamnose => dTDP-L-rhamnose. dTDP-L-rhamnose + NADP+ <=> dTDP-4-dehydro-beta-L-rhamnose + NADPH + H+ (R02777, EC 1.1.1.133). Catalysed by dTDP-4-dehydrorhamnose reductase: P1P91_02055, rfbD (P1P91_06045).

[UDP-GalNAcA biosynthesis, UDP-GlcNAc => UDP-GalNAcA (module M01036, complete in this genome)]
Step 1: UDP-N-acetyl-alpha-D-glucosamine => UDP-N-acetyl-2-amino-2-deoxy-D-glucuronate. UDP-N-acetyl-alpha-D-glucosamine + 2 NAD+ + H2O <=> UDP-N-acetyl-2-amino-2-deoxy-D-glucuronate + 2 NADH + 2 H+ (R00421, EC 1.1.1.136). Catalysed by UDP-N-acetyl-D-glucosamine/UDP-N-acetyl-D-galactosamine dehydrogenase: tviB (P1P91_00215).
Step 2: UDP-N-acetyl-2-amino-2-deoxy-D-glucuronate <=> UDP-N-acetyl-D-galactosaminuronic acid (R08706, EC 5.1.3.45). Catalysed by UDP-N-acetylglucosamine/UDP-N-acetyl-alpha-D-glucosaminouronate 4-epimerase: P1P91_00210.
Step 3: From the substrate of step 1: UDP-N-acetyl-alpha-D-glucosamine <=> UDP-N-acetyl-D-galactosamine (R00418, EC 5.1.3.7). Catalysed by UDP-N-acetylglucosamine/UDP-N-acetyl-alpha-D-glucosaminouronate 4-epimerase: P1P91_00210.
Step 4: UDP-N-acetyl-D-galactosamine => UDP-N-acetyl-D-galactosaminuronic acid. UDP-N-acetyl-D-galactosamine + 2 NAD+ + H2O <=> UDP-N-acetyl-D-galactosaminuronic acid + 2 NADH + 2 H+ (R06894, EC 1.1.1.-). Catalysed by UDP-N-acetyl-D-glucosamine/UDP-N-acetyl-D-galactosamine dehydrogenase: tviB.

[UDP-MurNAc biosynthesis, anhMurNAc => UDP-MurNAc (module M00996, complete in this genome)]
Step 1: 1,6-Anhydro-N-acetyl-beta-muramate => N-Acetylmuramic acid 6-phosphate. ATP + 1,6-Anhydro-N-acetyl-beta-muramate + H2O <=> ADP + N-Acetylmuramic acid 6-phosphate (R12755, EC 2.7.1.170). Catalysed by anhydro-N-acetylmuramic acid kinase: P1P91_03020.
Step 2: N-Acetylmuramic acid 6-phosphate => N-Acetylmuramate. N-Acetylmuramic acid 6-phosphate + H2O <=> N-Acetylmuramate + Orthophosphate (R11785, EC 3.1.3.105). Catalysed by N-acetyl-D-muramate 6-phosphate phosphatase: P1P91_08465.
Step 3: N-Acetylmuramate => N-Acetylmuramic acid alpha-1-phosphate. N-Acetylmuramate + ATP <=> N-Acetylmuramic acid alpha-1-phosphate + ADP (R11024, EC 2.7.1.221). Catalysed by N-acetylmuramate 1-kinase: P1P91_04255.
Step 4: N-Acetylmuramic acid alpha-1-phosphate => UDP-N-acetylmuramate. N-Acetylmuramic acid alpha-1-phosphate + UTP <=> UDP-N-acetylmuramate + Diphosphate (R11025, EC 2.7.7.99). Catalysed by N-acetyl-alpha-D-muramate 1-phosphate uridylyltransferase: P1P91_04250.

[UDP-GlcA/GalA biosynthesis, UDP-Glc => UDP-GlcA => UDP-GalA (module M00999, complete in this genome)]
Step 1: UDP-glucose => UDP-glucuronate. UDP-glucose + H2O + 2 NAD+ <=> UDP-glucuronate + 2 NADH + 2 H+ (R00286, EC 1.1.1.22). Catalysed by UDPglucose 6-dehydrogenase: P1P91_00065, P1P91_00315, P1P91_08450.
Step 2: UDP-glucuronate <=> UDP-D-galacturonate (R01385, EC 5.1.3.6). Catalysed by UDP-glucuronate 4-epimerase: P1P91_00060.

[UDP-Glc biosynthesis, Glc => UDP-Glc (module M00549, partly present)]
Step 1: alpha-D-Glucose => alpha-D-Glucose 6-phosphate. Reaction R01786 or R02189. No gene is listed for this step.
Step 2: alpha-D-Glucose 6-phosphate => D-Glucose 1-phosphate. D-Glucose 1-phosphate <=> alpha-D-Glucose 6-phosphate (R00959, EC 5.4.2.2). Catalysed by phosphomannomutase / phosphoglucomutase: P1P91_03455.
Step 3: D-Glucose 1-phosphate => UDP-glucose. UTP + D-Glucose 1-phosphate <=> Diphosphate + UDP-glucose (R00289, EC 2.7.7.9). Catalysed by UTP--glucose-1-phosphate uridylyltransferase: P1P91_08455.

[GDP-DDmanHep biosynthesis, sedoheptulose-7P => GDP-DDmanHep (module M01028, partly present)]
Step 1: Sedoheptulose 7-phosphate <=> D-glycero-alpha-D-manno-Heptose 7-phosphate (R09769, EC 5.3.1.28). Catalysed by D-sedoheptulose 7-phosphate isomerase: P1P91_07030.
Step 2: D-glycero-alpha-D-manno-Heptose 7-phosphate => D-glycero-alpha-D-manno-Heptose 1,7-bisphosphate. Reaction R09770. No gene is listed for this step.
Step 3: D-glycero-alpha-D-manno-Heptose 1,7-bisphosphate => D-glycero-alpha-D-manno-Heptose 1-phosphate. D-glycero-alpha-D-manno-Heptose 1,7-bisphosphate + H2O <=> D-glycero-alpha-D-manno-Heptose 1-phosphate + Orthophosphate (R09771, EC 3.1.3.83). Catalysed by D-glycero-D-manno-heptose 1,7-bisphosphate phosphatase: gmhB.
Step 4: D-glycero-alpha-D-manno-Heptose 1-phosphate => GDP-D-glycero-alpha-D-manno-heptose. Reaction R09772. No gene is listed for this step.

[Further reactions]
  UDP-N-acetyl-alpha-D-glucosamine => UDP-2-acetamido-2,6-dideoxy-beta-L-arabino-hexos-4-ulose. UDP-N-acetyl-alpha-D-glucosamine <=> UDP-2-acetamido-2,6-dideoxy-beta-L-arabino-hexos-4-ulose + H2O (R09697, EC 4.2.1.115). Catalysed by UDP-N-acetylglucosamine 4,6-dehydratase: pseB (P1P91_15080).
  Pseudaminic acid => CMP-pseudaminic acid. Pseudaminic acid + CTP <=> CMP-pseudaminic acid + Diphosphate (R09843, EC 2.7.7.81). Catalysed by pseudaminic acid cytidylyltransferase: pseF (P1P91_15100).
  D-Mannose 6-phosphate <=> D-Mannose 1-phosphate (R01818, EC 5.4.2.8). Catalysed by phosphomannomutase / phosphoglucomutase: P1P91_03455.
  UDP-glucose <=> UDP-alpha-D-galactose (R00291, EC 5.1.3.2). Catalysed by UDP-glucose 4-epimerase: galE (P1P91_00310).
  alpha-D-Glucose 6-phosphate <=> D-Fructose 6-phosphate (R13199, EC 5.3.1.9). Catalysed by glucose-6-phosphate isomerase: pgi (P1P91_06485).
  N-Acetyl-D-glucosamine => N-Acetyl-alpha-D-glucosamine 1-phosphate. N-Acetyl-D-glucosamine + ATP <=> N-Acetyl-alpha-D-glucosamine 1-phosphate + ADP (R08968, EC 2.7.1.162, 2.7.1.-). Catalysed by N-acetylmuramate 1-kinase: P1P91_04255.

[Modules complete in this genome]
  CMP-KDO biosynthesis, ribulose-5P => CMP-KDO (M00063)
  ADP-LDmanHep biosynthesis, sedoheptulose-7P => ADP-LDmanHep (M00064)
  dTDP-L-Rha biosynthesis, Glc-1P => dTDP-L-Rha (M00793)
  UDP-GlcNAc biosynthesis, prokaryotes, Fru-6P => UDP-GlcNAc (M00909)
  UDP-MurNAc biosynthesis, Fru-6P => UDP-MurNAc (M00995)
  UDP-GalNAcA biosynthesis, UDP-GlcNAc => UDP-GalNAcA (M01036)
  UDP-GlcA/GalA biosynthesis, UDP-Glc => UDP-GlcA => UDP-GalA (M00999)
  UDP-MurNAc biosynthesis, anhMurNAc => UDP-MurNAc (M00996)
